Drug metabolism in Homo sapiens (part 4 of 4)
Subsystem of blankName (saracardoso/Metabolic_Models), a genome-scale metabolic model of Homo sapiens. It holds 572 reactions and 55 genes.

425. AM19CSitr (MAR12928)
   AM19 (cyclosporine) [endoplasmic reticulum] -> AM19 (cyclosporine) [cytosol] Closed in the default model.

426. efflux of AM19-cyclosporine into bile (MAR12476)
   ATP [cytosol] + H2O [cytosol] + AM19 (cyclosporine) [cytosol] -> ADP [cytosol] + H+ [cytosol] + Pi [cytosol] + AM19 (cyclosporine) [extracellular]
   Evidence: PMID 8361996, 8595701, 3276417, 1788988 Closed in the default model.

427. efflux of AM19-cyclosporine into hepatic vein (MAR12524)
   AM19 (cyclosporine) [cytosol] -> AM19 (cyclosporine) [extracellular]
   Evidence: PMID 8361996, 8595701, 3276417, 1788988 Closed in the default model.

428. oxidation of AM9 to AM19 (cyclosporine) in hepatocytes (MAR12475)
   H+ + NADPH + O2 + AM9 (cyclosporine) -> H2O + NADP+ + AM19 (cyclosporine)  (endoplasmic reticulum)
   Evidence: PMID 8361996, 2568911, 10503812 Closed in the default model.

429. demethylation of AM1A to AM1A4N in hepatocytes (MAR12477)
   H+ + SAH + AM1A (cyclosporine) -> SAM + AM1A4N (cyclosporine)  (cytosol)
   Evidence: PMID 8361996, 2568911, 10503812 Closed in the default model.

430. efflux of AM1A4N-cyclosporine into bile (MAR12478)
   ATP [cytosol] + H2O [cytosol] + AM1A4N (cyclosporine) [cytosol] -> ADP [cytosol] + H+ [cytosol] + Pi [cytosol] + AM1A4N (cyclosporine) [extracellular]
   Evidence: PMID 1788988, 8361996, 8595701, 3276417 Closed in the default model.

431. oxidation of AM1c to AM1Ac in hepatocytes (alternative mechanism) (MAR12479)
   O2 + AM1c (cyclosporine) -> H+ + H2O + AM1Ac (cyclosporine)  (endoplasmic reticulum)
   Evidence: PMID 8595701, 8361996 Closed in the default model.

432. formation of AM1A-cyclosporine in hepatocytes (MAR12481)
   NADPH + O2 + AM1AL (cyclosporine) -> H2O + NADP+ + AM1A (cyclosporine)  (endoplasmic reticulum)
   Evidence: PMID 8361996, 2568911, 10503812 Closed in the default model.

433. AM1ACSitr (MAR12930)
   AM1A (cyclosporine) [endoplasmic reticulum] -> AM1A (cyclosporine) [cytosol] Closed in the default model.

434. efflux of AM1A-cyclosporine into bile (MAR12482)
   ATP [cytosol] + H2O [cytosol] + AM1A (cyclosporine) [cytosol] -> ADP [cytosol] + H+ [cytosol] + Pi [cytosol] + AM1A (cyclosporine) [extracellular]
   Evidence: PMID 8361996, 8595701, 3276417, 1788988 Closed in the default model.

435. efflux of AM1A (cyclosporine) into portal blood (MAR12483)
   AM1A (cyclosporine) [cytosol] -> AM1A (cyclosporine) [extracellular]
   Evidence: PMID 8849485, 1389941, 8361996, 8595701 Closed in the default model.

436. formation of AM1AL-cyclosporine in hepatocytes (MAR12484)
   NADP+ + AM1 (cyclosporine) -> H+ + NADPH + AM1AL (cyclosporine)  (cytosol)
   Evidence: PMID 8361996, 2568911, 10503812 Closed in the default model.

437. efflux of AM1AL-cyclosporine into bile (MAR12485)
   ATP [cytosol] + H2O [cytosol] + AM1AL (cyclosporine) [cytosol] -> ADP [cytosol] + H+ [cytosol] + Pi [cytosol] + AM1AL (cyclosporine) [extracellular]
   Evidence: PMID 1788988, 8361996, 8595701, 3276417 Closed in the default model.

438. efflux of AM1AL (cyclosporine) into portal blood (MAR12486)
   AM1AL (cyclosporine) [cytosol] -> AM1AL (cyclosporine) [extracellular]
   Evidence: PMID 8849485, 1389941, 8361996, 8595701 Closed in the default model.

439. AM1ALCSitr (MAR12931)
   AM1AL (cyclosporine) [cytosol] -> AM1AL (cyclosporine) [endoplasmic reticulum] Closed in the default model.

440. demethylation of AM1c9 to AM1c4N9 in hepatocytes (alternative mechanism) (MAR12487)
   H+ + SAH + AM1c9 (cyclosporine) -> SAM + AM1c4N9 (cyclosporine)  (cytosol)
   Evidence: PMID 8595701, 8361996 Closed in the default model.

441. efflux of AM1c4N9-cyclosporine into bile (MAR12488)
   ATP [cytosol] + H2O [cytosol] + AM1c4N9 (cyclosporine) [cytosol] -> ADP [cytosol] + H+ [cytosol] + Pi [cytosol] + AM1c4N9 (cyclosporine) [extracellular]
   Evidence: PMID 1788988, 8361996, 8595701, 3276417 Closed in the default model.

442. oxidation of AM1c to AM1c9 in hepatocytes (alternative mechanism) (MAR12489)
   H+ + NADPH + O2 + AM1c (cyclosporine) -> H2O + NADP+ + AM1c9 (cyclosporine)  (endoplasmic reticulum)
   Evidence: PMID 8595701, 8361996 Closed in the default model.

443. AM1C9CSitr (MAR12932)
   AM1c9 (cyclosporine) [endoplasmic reticulum] -> AM1c9 (cyclosporine) [cytosol] Closed in the default model.

444. efflux of AM1c9-cyclosporine into bile (MAR12490)
   ATP [cytosol] + H2O [cytosol] + AM1c9 (cyclosporine) [cytosol] -> ADP [cytosol] + H+ [cytosol] + Pi [cytosol] + AM1c9 (cyclosporine) [extracellular]
   Evidence: PMID 8361996, 8595701, 3276417, 1788988 Closed in the default model.

445. efflux of AM1c9-cyclosporine into hepatic vein (MAR12491)
   AM1c9 (cyclosporine) [cytosol] -> AM1c9 (cyclosporine) [extracellular]
   Evidence: PMID 8361996, 8595701, 3276417, 1788988 Closed in the default model.

446. oxidation of cyclosporine to AM1c in hepatocytes (MAR12492)
   H+ + NADPH + O2 + cyclosporine -> H2O + NADP+ + AM1c (cyclosporine)  (endoplasmic reticulum)
   Evidence: PMID 8361996, 2568911, 10503812 Closed in the default model.

447. glucuronidation of AM1c in hepatocytes (MAR12495)
   UDP-glucuronate + AM1c (cyclosporine) -> H+ + UDP + AM1c-glucuronide (cyclosporine)  (endoplasmic reticulum)
   Evidence: PMID 8361996 Closed in the default model.

448. AM1CCSitr (MAR13015)
   AM1c (cyclosporine) [endoplasmic reticulum] -> AM1c (cyclosporine) [cytosol] Closed in the default model.

449. efflux of AM1c-cyclosporine into bile (MAR12493)
   ATP [cytosol] + H2O [cytosol] + AM1c (cyclosporine) [cytosol] -> ADP [cytosol] + H+ [cytosol] + Pi [cytosol] + AM1c (cyclosporine) [extracellular]
   Evidence: PMID 8361996, 8595701, 3276417, 1788988 Closed in the default model.

450. efflux of AM1c-cyclosporine into hepatic vein (MAR12494)
   AM1c (cyclosporine) [cytosol] -> AM1c (cyclosporine) [extracellular]
   Evidence: PMID 8361996, 8595701, 3276417, 1788988 Closed in the default model.

451. oxidation of cyclosporine to AM1 in hepatocytes (MAR12497), EC 1.14.13.-, 1.14.14.1
   H+ + NADPH + O2 + cyclosporine -> H2O + NADP+ + AM1 (cyclosporine)  (endoplasmic reticulum)
   Genes: CYP3A5 or CYP3A4
   Evidence: PMID 8361996, 2568911, 10503812 Closed in the default model.

452. AM1CSAitr (MAR13024)
   AM1 (cyclosporine) [endoplasmic reticulum] -> AM1 (cyclosporine) [cytosol] Closed in the default model.

453. efflux of AM1 (cyclosporine) into portal blood (MAR12498)
   AM1 (cyclosporine) [cytosol] -> AM1 (cyclosporine) [extracellular]
   Evidence: PMID 8849485, 1389941, 8361996, 8595701 Closed in the default model.

454. efflux of AM1-cyclosporine into bile (MAR12525)
   ATP [cytosol] + H2O [cytosol] + AM1 (cyclosporine) [cytosol] -> ADP [cytosol] + H+ [cytosol] + Pi [cytosol] + AM1 (cyclosporine) [extracellular]
   Evidence: PMID 8361996, 8595701, 3276417, 1788988 Closed in the default model.

455. demethylation of AM9 to AM4N9 in hepatocytes (MAR12499)
   H+ + SAH + AM9 (cyclosporine) -> SAM + AM4N9 (cyclosporine)  (cytosol)
   Evidence: PMID 8361996, 2568911, 10503812 Closed in the default model.

456. efflux of AM4N9-cyclosporine into hepatic vein (MAR12501)
   AM4N9 (cyclosporine) [cytosol] -> AM4N9 (cyclosporine) [extracellular]
   Evidence: PMID 8361996, 8595701, 3276417, 1788988 Closed in the default model.

457. efflux of AM4N9-cyclosporine into bile (MAR12502)
   ATP [cytosol] + H2O [cytosol] + AM4N9 (cyclosporine) [cytosol] -> ADP [cytosol] + H+ [cytosol] + Pi [cytosol] + AM4N9 (cyclosporine) [extracellular]
   Evidence: PMID 8361996, 8595701, 3276417, 1788988 Closed in the default model.

458. oxidation of AM4N to AM4N9 in hepatocytes (MAR12500)
   H+ + NADPH + O2 + AM4N (cyclosporine) -> H2O + NADP+ + AM4N9 (cyclosporine)  (endoplasmic reticulum)
   Evidence: PMID 8361996, 2568911, 10503812 Closed in the default model.

459. AM4N9CSitr (MAR12934)
   AM4N9 (cyclosporine) [endoplasmic reticulum] -> AM4N9 (cyclosporine) [cytosol] Closed in the default model.

460. demethylation of cyclosporine to AM4N in hepatocytes (MAR12503)
   H+ + SAH + cyclosporine -> SAM + AM4N (cyclosporine)  (cytosol)
   Evidence: PMID 8361996, 2568911, 10503812 Closed in the default model.

461. efflux of AM4N-cyclosporine into bile (MAR12504)
   ATP [cytosol] + H2O [cytosol] + AM4N (cyclosporine) [cytosol] -> ADP [cytosol] + H+ [cytosol] + Pi [cytosol] + AM4N (cyclosporine) [extracellular]
   Evidence: PMID 8361996, 8595701, 3276417, 1788988 Closed in the default model.

462. efflux of AM4N (cyclosporine) into portal blood (MAR12505)
   AM4N (cyclosporine) [cytosol] -> AM4N (cyclosporine) [extracellular]
   Evidence: PMID 8849485, 1389941, 8361996, 8595701 Closed in the default model.

463. AM4NCSitr (MAR12935)
   AM4N (cyclosporine) [cytosol] -> AM4N (cyclosporine) [endoplasmic reticulum] Closed in the default model.

464. oxidation of cyclosporine to AM9 in hepatocytes (MAR12506), EC 1.14.13.-, 1.14.14.1
   H+ + NADPH + O2 + cyclosporine -> H2O + NADP+ + AM9 (cyclosporine)  (endoplasmic reticulum)
   Genes: CYP3A5 or CYP3A4
   Evidence: PMID 8361996, 2568911, 10503812 Closed in the default model.

465. AM9CSAitr (MAR13025)
   AM9 (cyclosporine) [endoplasmic reticulum] -> AM9 (cyclosporine) [cytosol] Closed in the default model.

466. efflux of AM9-cyclosporine into bile (MAR12507)
   ATP [cytosol] + H2O [cytosol] + AM9 (cyclosporine) [cytosol] -> ADP [cytosol] + H+ [cytosol] + Pi [cytosol] + AM9 (cyclosporine) [extracellular]
   Evidence: PMID 8361996, 8595701, 3276417, 1788988 Closed in the default model.

467. efflux of AM9 (cyclosporine) into portal blood (MAR12508)
   AM9 (cyclosporine) [cytosol] -> AM9 (cyclosporine) [extracellular]
   Evidence: PMID 8849485, 1389941, 8361996, 8595701 Closed in the default model.

468. excretion of carboxy-gliclazide into bile (MAR12530)
   ATP [cytosol] + H2O [cytosol] + carboxy-gliclazide [cytosol] -> ADP [cytosol] + H+ [cytosol] + Pi [cytosol] + carboxy-gliclazide [extracellular]
   Evidence: PMID 1794262 Closed in the default model.

469. oxidation of methyl-hydroxy-gliclazide to carboxy-gliclazide in hepatocytes (MAR12531)
   O2 + Methyl-hydroxy-gliclazide -> H+ + H2O + carboxy-gliclazide  (endoplasmic reticulum)
   Evidence: PMID 18204476, 1794262, 17517049, 8825191, 3984386 Closed in the default model.

470. CRGLZitr (MAR12938)
   carboxy-gliclazide [endoplasmic reticulum] -> carboxy-gliclazide [cytosol] Closed in the default model.

471. excretion of carboxy-gliclazide into hepatic vein (MAR12532)
   carboxy-gliclazide [cytosol] -> carboxy-gliclazide [extracellular]
   Evidence: PMID 8825191 Closed in the default model.

472. hydroxylation of cerivastatin-M1 to M24 in hepatocytes (MAR12533), EC 1.14.14.1, 1.14.13.-
   H+ + NADPH + O2 + cerivastatin-M1 -> H2O + NADP+ + cerivastatin-M24  (endoplasmic reticulum)
   Genes: CYP2C8 or CYP3A4
   Evidence: PMID 10976657, 12433802, 9172950, 10976657, 20739906, 9804052, 11129127 Closed in the default model.

473. CRVSM24itr (MAR12941)
   cerivastatin-M24 [endoplasmic reticulum] -> cerivastatin-M24 [cytosol] Closed in the default model.

474. efflux of cerivastatin-M24 into bile (MAR12547)
   ATP [cytosol] + H2O [cytosol] + cerivastatin-M24 [cytosol] -> ADP [cytosol] + H+ [cytosol] + Pi [cytosol] + cerivastatin-M24 [extracellular]
   Genes: ABCG2 Closed in the default model.

475. exit of cerivastatin-M24 into hepatic vein (MAR12548)
   cerivastatin-M24 [cytosol] -> cerivastatin-M24 [extracellular]
   Evidence: PMID 10976657 Closed in the default model.

476. exit of cerivastatin-M1 into hepatic vein (MAR12534)
   cerivastatin-M1 [cytosol] -> cerivastatin-M1 [extracellular]
   Evidence: PMID 10976657 Closed in the default model.

477. demethylation of cerivastatin-M23 to M24 in hepatocytes (MAR12535), EC 1.14.14.1, 1.14.13.-
   2 H+ + NADPH + O2 + SAH + cerivastatin-M23 -> H2O2 + NADP+ + SAM + cerivastatin-M24  (endoplasmic reticulum)
   Genes: CYP2C8 or CYP3A4
   Evidence: PMID 10976657, 12433802, 9172950, 10976657, 20739906, 9804052, 11129127 Closed in the default model.

478. cerivastatin uptake by hepatocytes by active transport (MAR12536)
   ATP [cytosol] + H2O [cytosol] + cerivastatin [extracellular] -> ADP [cytosol] + H+ [cytosol] + Pi [cytosol] + cerivastatin [cytosol]
   Evidence: PMID 10976657 Closed in the default model.

479. efflux of cerivastatin by P-gp or BCRP from the enterocytes into lumen (MAR12537), EC 3.6.3.44
   ATP [cytosol] + H2O [cytosol] + cerivastatin [cytosol] -> ADP [cytosol] + H+ [cytosol] + Pi [cytosol] + cerivastatin [extracellular]
   Genes: ABCB1 or ABCG2
   Evidence: PMID 20103563 Closed in the default model.

480. cerivastatin uptake by enterocytes (MAR12550)
   cerivastatin [extracellular] -> cerivastatin [cytosol]
   Evidence: PMID 10976657 Closed in the default model.

481. CRVSitr (MAR12939)
   cerivastatin [cytosol] -> cerivastatin [endoplasmic reticulum] Closed in the default model.

482. demethylation of cerivastatin to M1 in hepatocytes (MAR12539), EC 1.14.14.1, 1.14.13.-
   2 H+ + NADPH + O2 + SAH + cerivastatin -> H2O2 + NADP+ + SAM + cerivastatin-M1  (endoplasmic reticulum)
   Genes: CYP2C8 or CYP3A4
   Evidence: PMID 12433802, 9172950, 10976657, 20739906, 9804052, 11129127 Closed in the default model.

483. glucuronidation of cerivastatin-M1 (MAR12557), EC 2.4.1.17
   UDP-glucuronate + cerivastatin-M1 -> H+ + UDP + cerivastatin-M1-glucuronide  (endoplasmic reticulum)
   Genes: UGT1A1 or UGT1A3
   Evidence: PMID 9172950, 11950779, 15801541 Closed in the default model.

484. beta-glucuronidase of cerivastatin-M1-glucuronide to M1 form (MAR12540), EC 3.2.1.31
   H2O + cerivastatin-M1-glucuronide -> glucuronate + cerivastatin-M1  (endoplasmic reticulum)
   Genes: GUSB
   Evidence: PMID 9172950, 11950779, 15801541 Closed in the default model.

485. spontaneous conversion of glucuronide to cerivastatin-M22 in hepatocytes (MAR12542)
   SAM + cerivastatin-M1-glucuronide -> glucuronate + H+ + SAH + cerivastatin-M22  (endoplasmic reticulum)
   Evidence: PMID 9172950, 11950779, 15801541 Closed in the default model.

486. CRVSM22itr (MAR12940)
   cerivastatin-M22 [endoplasmic reticulum] -> cerivastatin-M22 [cytosol] Closed in the default model.

487. de-lactonization of cerivastatin-M22 to cerivastatin-M1 in hepatocytes (MAR12538)
   H+ + H2O + SAH + cerivastatin-M22 -> SAM + cerivastatin-M1  (cytosol)
   Evidence: PMID 9172950, 11950779, 15801541 Closed in the default model.

488. efflux of cerivastatin-M1 into bile (MAR12541)
   ATP [cytosol] + H2O [cytosol] + cerivastatin-M1 [cytosol] -> ADP [cytosol] + H+ [cytosol] + Pi [cytosol] + cerivastatin-M1 [extracellular]
   Genes: ABCG2 Closed in the default model.

489. hydroxylation of cerivastatin to M23 in hepatocytes (MAR12543), EC 1.14.14.1
   H+ + NADPH + O2 + cerivastatin -> H2O + NADP+ + cerivastatin-M23  (endoplasmic reticulum)
   Genes: CYP2C8
   Evidence: PMID 12433802, 9172950, 10976657, 20739906, 9804052, 11129127 Closed in the default model.

490. glucuronidation of cerivastatin-M23 (MAR12558), EC 2.4.1.17
   UDP-glucuronate + cerivastatin-M23 -> H+ + UDP + cerivastatin-M23-glucuronide  (endoplasmic reticulum)
   Genes: UGT1A1 or UGT1A3
   Evidence: PMID 9172950, 11950779, 15801541 Closed in the default model.

491. beta-glucuronidase of cerivastatin-M23-glucuronide to M23 form (MAR12544), EC 3.2.1.31
   H2O + cerivastatin-M23-glucuronide -> glucuronate + cerivastatin-M23  (endoplasmic reticulum)
   Genes: GUSB
   Evidence: PMID 9172950, 11950779, 15801541 Closed in the default model.

492. spontaneous conversion of glucuronide to cerivastatin-M31 in hepatocytes (MAR12549)
   SAM + cerivastatin-M23-glucuronide -> glucuronate + H+ + SAH + cerivastatin-M31  (endoplasmic reticulum)
   Evidence: PMID 9172950, 11950779, 15801541 Closed in the default model.

493. cerivastatin uptake by hepatocytes (MAR12551)
   HCO3- [cytosol] + cerivastatin [extracellular] -> HCO3- [extracellular] + cerivastatin [cytosol]
   Genes: SLCO1B1 Closed in the default model.

494. uptake of cyclosporine by the enterocytes (MAR12555)
   cyclosporine [extracellular] -> cyclosporine [cytosol]
   Evidence: PMID 1540489 Closed in the default model.

495. efflux of cyclosporine by P-gp from the enterocytes into lumen (MAR12556), EC 3.6.3.44
   ATP [cytosol] + H2O [cytosol] + cyclosporine [cytosol] -> ADP [cytosol] + H+ [cytosol] + Pi [cytosol] + cyclosporine [extracellular]
   Genes: ABCB1
   Evidence: PMID 20103563 Closed in the default model.

496. CSAitr (MAR12943)
   cyclosporine [cytosol] -> cyclosporine [endoplasmic reticulum] Closed in the default model.

497. excretion of dehydro-gliclazide into bile (MAR12566)
   ATP [cytosol] + H2O [cytosol] + dehydro-gliclazide [cytosol] -> ADP [cytosol] + H+ [cytosol] + Pi [cytosol] + dehydro-gliclazide [extracellular]
   Evidence: PMID 1794262 Closed in the default model.

498. dehydrogenation of gliclazide to dehydro-gliclazide in hepatocytes (MAR12567)
   NADP+ + Gliclazide -> H+ + NADPH + dehydro-gliclazide  (cytosol)
   Evidence: PMID 8825191 Closed in the default model.

499. excretion of dehydro-gliclazide into hepatic vein (MAR12568)
   dehydro-gliclazide [cytosol] -> dehydro-gliclazide [extracellular]
   Evidence: PMID 8825191 Closed in the default model.

500. formation of epoxy derivative of tacrolimus in hepatocytes (MAR12572)
   3 H+ + O2 + 3 SAH + Tacrolimus -> 3 SAM + 31-O-Desmethyl,19-Hydroxy,37, 39-Epoxy-tacrolimus  (endoplasmic reticulum)
   Evidence: PMID 12190331, 7536652, 17965516, 16501005 Closed in the default model.

501. excretion of gliclazide into bile (MAR12730)
   ATP [cytosol] + H2O [cytosol] + Gliclazide [cytosol] -> ADP [cytosol] + H+ [cytosol] + Pi [cytosol] + Gliclazide [extracellular]
   Evidence: PMID 1794262 Closed in the default model.

502. uptake of gliclazide into enterocytes (MAR12731)
   Gliclazide [extracellular] -> Gliclazide [cytosol]
   Evidence: PMID 18844675, 1794262 Closed in the default model.

503. GLZitr (MAR12953)
   Gliclazide [cytosol] -> Gliclazide [endoplasmic reticulum] Closed in the default model.

504. oxidation of gliclazide to methyl-hydroxy-gliclazide in hepatocytes (MAR12790), EC 1.14.13.-, 1.14.14.1
   H+ + NADPH + O2 + Gliclazide -> H2O + NADP+ + Methyl-hydroxy-gliclazide  (endoplasmic reticulum)
   Genes: CYP2C18 or CYP2C9 or CYP2C19
   Evidence: PMID 18204476, 1794262, 17517049, 8825191, 3984386 Closed in the default model.

505. MHGLZitr (MAR13017)
   Methyl-hydroxy-gliclazide [endoplasmic reticulum] -> Methyl-hydroxy-gliclazide [cytosol] Closed in the default model.

506. excretion of Methyl-hydroxy-gliclazide into bile (MAR12789)
   ATP [cytosol] + H2O [cytosol] + Methyl-hydroxy-gliclazide [cytosol] -> ADP [cytosol] + H+ [cytosol] + Pi [cytosol] + Methyl-hydroxy-gliclazide [extracellular]
   Evidence: PMID 1794262 Closed in the default model.

507. excretion of Methyl-hydroxy-gliclazide into hepatic vein (MAR12791)
   Methyl-hydroxy-gliclazide [cytosol] -> Methyl-hydroxy-gliclazide [extracellular]
   Evidence: PMID 8825191 Closed in the default model.

508. oxidation of losartan to active metabolite EXP3174 (M6) in hepatocytes (MAR12756), EC 1.14.13.-
   O2 + Losartan -> H+ + H2O + Losartan-E3174/ losartan-M6  (endoplasmic reticulum)
   Genes: CYP2C9 or CYP3A4
   Evidence: PMID 16029066, 7736913, 1352222, 8529329, 7736926, 11408373 Closed in the default model.

509. glucuronidation of losartan-M6 to losartan-M4 in hepatocytes (MAR12765)
   UDP-glucuronate + Losartan-E3174/ losartan-M6 -> UDP + Losartan-M4 (glucuronide derivative)  (endoplasmic reticulum)
   Evidence: PMID 16029066, 1352222, 18378273 Closed in the default model.

510. LST4EXPitr (MAR13016)
   Losartan-E3174/ losartan-M6 [endoplasmic reticulum] -> Losartan-E3174/ losartan-M6 [cytosol] Closed in the default model.

511. uptake of Losartan-E3174 into hepatocytes (MAR12757)
   chloride [cytosol] + Losartan-E3174/ losartan-M6 [extracellular] -> chloride [extracellular] + Losartan-E3174/ losartan-M6 [cytosol]
   Evidence: PMID 12024214 Closed in the default model.

512. efflux of Torasemide-M1 into hepatic vein (MAR12859)
   chloride [extracellular] + Torasemide-M1 [cytosol] -> chloride [cytosol] + Torasemide-M1 [extracellular]
   Evidence: PMID 9474471 Closed in the default model.

513. uptake of Losartan-N2-glucuronide / Losartan-M7 into hepatocytes (MAR12771)
   chloride [cytosol] + Losartan-N2-glucuronide / Losartan-M7 [extracellular] -> chloride [extracellular] + Losartan-N2-glucuronide / Losartan-M7 [cytosol]
   Evidence: PMID 12024214 Closed in the default model.

514. efflux of Torasemide-M3 into hepatic vein (MAR12861)
   chloride [extracellular] + Torasemide-M3 [cytosol] -> chloride [cytosol] + Torasemide-M3 [extracellular]
   Evidence: PMID 9474471 Closed in the default model.

515. uptake of losartan via antiport into enterocytes (MAR12772)
   chloride [cytosol] + Losartan [extracellular] -> chloride [extracellular] + Losartan [cytosol]
   Evidence: PMID 12024214 Closed in the default model.

516. efflux of Torasemide-M5 into hepatic vein (MAR12863)
   chloride [extracellular] + Torasemide-M5 [cytosol] -> chloride [cytosol] + Torasemide-M5 [extracellular]
   Evidence: PMID 9474471 Closed in the default model.

517. efflux of Torasemide into hepatic vein (MAR12866)
   chloride [extracellular] + Torasemide [cytosol] -> chloride [cytosol] + Torasemide [extracellular]
   Evidence: PMID 9474471 Closed in the default model.

518. uptake of torasemide into enterocytes via antiport (MAR12865)
   HCO3- [cytosol] + Torasemide [extracellular] -> HCO3- [extracellular] + Torasemide [cytosol] Closed in the default model.

519. TMDitr (MAR12986)
   Torasemide [cytosol] -> Torasemide [endoplasmic reticulum] Closed in the default model.

520. tolyl methylhydroxylation of torasemide in hepatocytes (MAR12860), EC 1.14.13.-
   H+ + NADPH + O2 + Torasemide -> H2O + NADP+ + Torasemide-M1  (endoplasmic reticulum)
   Genes: CYP2C9
   Evidence: PMID 7891318, 9474471, 15592327, 16969365, 19442083 Closed in the default model.

521. oxidation of torasemide-M1 to M5 in hepatocytes (MAR12864), EC 1.14.13.-
   O2 + Torasemide-M1 -> H+ + H2O + Torasemide-M5  (endoplasmic reticulum)
   Genes: CYP2C9
   Evidence: PMID 7891318, 9474471, 15592327, 16969365, 19442083 Closed in the default model.

522. TMDM1itr (MAR12987)
   Torasemide-M1 [endoplasmic reticulum] -> Torasemide-M1 [cytosol] Closed in the default model.

523. hydroxylation of torasemide to torasemide-M3 in hepatocytes (MAR12862)
   H+ + NADPH + O2 + Torasemide -> H2O + NADP+ + Torasemide-M3  (endoplasmic reticulum)
   Evidence: PMID 7891318, 9474471, 15592327, 16969365, 19442083 Closed in the default model.

524. uptake of torasemide into hepatocytes via OAT1 (MAR12867)
   AKG [cytosol] + Na+ [extracellular] + Torasemide [extracellular] -> AKG [extracellular] + Na+ [cytosol] + Torasemide [cytosol]
   Genes: SLC22A6
   Evidence: PMID 15039295, 16934049, 15592327, 10919840 Closed in the default model.

525. uptake of torasemide into enterocytes via diffusion (MAR12868)
   Torasemide [extracellular] -> Torasemide [cytosol] Closed in the default model.

526. efflux of losartan by P-gp from the enterocytes into lumen (MAR12760), EC 3.6.3.44
   ATP [cytosol] + H2O [cytosol] + Losartan [cytosol] -> ADP [cytosol] + H+ [cytosol] + Pi [cytosol] + Losartan [extracellular]
   Genes: ABCB1
   Evidence: PMID 20103563 Closed in the default model.

527. uptake of losartan via diffusion into enterocytes (MAR12773)
   Losartan [extracellular] -> Losartan [cytosol]
   Evidence: PMID 10725273, 18824524 Closed in the default model.

528. LSTNitr (MAR12959)
   Losartan [cytosol] -> Losartan [endoplasmic reticulum] Closed in the default model.

529. formation of losartan-N1-glucuronide in hepatocytes (MAR12758), EC 2.4.1.17
   UDP-glucuronate + Losartan -> UDP + Losartan-N1-glucuronide  (endoplasmic reticulum)
   Genes: UGT1A10
   Evidence: PMID 18378273 Closed in the default model.

530. oxidation of losartan to Losartan-M1 in hepatocytes (MAR12761), EC 1.14.13.-
   H+ + NADPH + O2 + Losartan -> H2O + NADP+ + Losartan-M1  (endoplasmic reticulum)
   Genes: CYP2C9 or CYP3A4
   Evidence: PMID 16029066, 1352222, 18378273 Closed in the default model.

531. oxidation of losartan to Losartan-M2 in hepatocytes (MAR12763), EC 1.14.13.-
   H+ + NADPH + O2 + Losartan -> H2O + NADP+ + Losartan-M2  (endoplasmic reticulum)
   Genes: CYP2C9 or CYP3A4
   Evidence: PMID 16029066, 1352222, 18378273 Closed in the default model.

532. oxidation of losartan to Losartan-M5 in hepatocytes (MAR12767), EC 1.14.13.-
   H+ + NADPH + O2 + Losartan -> H2O + NADP+ + Losartan-M5  (endoplasmic reticulum)
   Genes: CYP2C9 or CYP3A4
   Evidence: PMID 16029066, 1352222, 18378273 Closed in the default model.

533. glucuronidation of losartan to losartan-M7/Losartan-N2-glucuronide in hepatocytes (MAR12770), EC 2.4.1.17
   UDP-glucuronate + Losartan -> UDP + Losartan-N2-glucuronide / Losartan-M7  (endoplasmic reticulum)
   Genes: UGT2B7 or UGT2B17 or UGT1A9 or UGT1A1 or UGT1A8 or UGT1A10 or UGT1A3 or UGT1A7 or UGT1A4
   Evidence: PMID 16029066, 1352222, 18378273 Closed in the default model.

534. LSTNM7itr (MAR12964)
   Losartan-N2-glucuronide / Losartan-M7 [endoplasmic reticulum] -> Losartan-N2-glucuronide / Losartan-M7 [cytosol] Closed in the default model.

535. reconversion of open acid form to lactone form of lovastatin (MAR12774)
   ATP + lovastatin-hydroxyacid form -> AMP + PPi + lovastatin lactone form  (cytosol)
   Evidence: PMID 11560866, 7905377, 11950779 Closed in the default model.

536. conversion of pro-durg lovastatin to active hydroxyacid form in hepatocytes (MAR12775), EC 3.1.1.2
   H2O + lovastatin lactone form -> H+ + lovastatin-hydroxyacid form  (cytosol)
   Genes: PON3
   Evidence: PMID 9929499, 15772423, 1929403 Closed in the default model.

537. efflux of lovastatin acid by P-gp from the enterocytes into lumen (MAR12776), EC 3.6.3.44
   ATP [cytosol] + H2O [cytosol] + lovastatin-hydroxyacid form [cytosol] -> ADP [cytosol] + H+ [cytosol] + Pi [cytosol] + lovastatin-hydroxyacid form [extracellular]
   Genes: ABCB1
   Evidence: PMID 20103563 Closed in the default model.

538. LVSTACIDitr (MAR12967)
   lovastatin-hydroxyacid form [cytosol] -> lovastatin-hydroxyacid form [endoplasmic reticulum] Closed in the default model.

539. hydroxylation of lovastatin-hydroxyacid form to 6-beta-hydroxy-lovastatin-acid form (MAR12777), EC 1.14.13.-, 1.14.14.1
   H+ + NADPH + O2 + lovastatin-hydroxyacid form -> H2O + NADP+ + 6'-beta-hydroxy-lovastatin-acid form  (endoplasmic reticulum)
   Genes: CYP3A5 or CYP2C8 or CYP3A4
   Evidence: PMID 15998357 Closed in the default model.

540. 6HLVSTACIDitr (MAR12916)
   6'-beta-hydroxy-lovastatin-acid form [endoplasmic reticulum] -> 6'-beta-hydroxy-lovastatin-acid form [cytosol] Closed in the default model.

541. hydroxylation of lovastatin-hydroxyacid form to 6-beta-hydroxy-lovastatin-acid form (MAR12778), EC 1.14.13.-, 1.14.14.1
   H+ + NADPH + O2 + lovastatin-hydroxyacid form -> 2 H2O + NADP+ + 6'-exomethylene-lovastatin-acid form  (endoplasmic reticulum)
   Genes: CYP3A5 or CYP2C8 or CYP3A4
   Evidence: PMID 15998357 Closed in the default model.

542. 6MELVACIDitr (MAR12919)
   6'-exomethylene-lovastatin-acid form [endoplasmic reticulum] -> 6'-exomethylene-lovastatin-acid form [cytosol] Closed in the default model.

543. efflux of lovastatin lactone by P-gp from the enterocytes into lumen (MAR12782), EC 3.6.3.44
   ATP [cytosol] + H2O [cytosol] + lovastatin lactone form [cytosol] -> ADP [cytosol] + H+ [cytosol] + Pi [cytosol] + lovastatin lactone form [extracellular]
   Genes: ABCB1
   Evidence: PMID 20103563 Closed in the default model.

544. uptake of lovastatin by enterocytes (MAR12783)
   lovastatin lactone form [extracellular] -> lovastatin lactone form [cytosol]
   Evidence: PMID 16714062 Closed in the default model.

545. LVSTitr (MAR12965)
   lovastatin lactone form [cytosol] -> lovastatin lactone form [endoplasmic reticulum] Closed in the default model.

546. oxidation of lovastatin to 3-hydroxy-lovastatin in hepatocytes (MAR12779), EC 1.14.13.-, 1.14.14.1
   H+ + NADPH + O2 + lovastatin lactone form -> H2O + NADP+ + 3''-hydroxy-lovastatin lactone form  (endoplasmic reticulum)
   Genes: CYP3A5 or CYP2C8 or CYP3A4
   Evidence: PMID 1929403, 15998357, 11029845 Closed in the default model.

547. 3HLVSTitr (MAR12893)
   3''-hydroxy-lovastatin lactone form [endoplasmic reticulum] -> 3''-hydroxy-lovastatin lactone form [cytosol] Closed in the default model.

548. oxidation of lovastatin to 6-beta-hydroxy-lovastatin in hepatocytes (MAR12780), EC 1.14.13.-, 1.14.14.1
   H+ + NADPH + O2 + lovastatin lactone form -> H2O + NADP+ + 6'-beta-hydroxy-lovastatin lactone form  (endoplasmic reticulum)
   Genes: CYP3A5 or CYP2C8 or CYP3A4
   Evidence: PMID 1929403, 15998357, 11029845 Closed in the default model.

549. 6HLVSTitr (MAR12915)
   6'-beta-hydroxy-lovastatin lactone form [endoplasmic reticulum] -> 6'-beta-hydroxy-lovastatin lactone form [cytosol] Closed in the default model.

550. oxidation of lovastatin to 6-exomethylene-lovastatin in hepatocytes (MAR12781), EC 1.14.13.-, 1.14.14.1
   H+ + NADPH + O2 + lovastatin lactone form -> 2 H2O + NADP+ + 6'-exomethylene-lovastatin lactone form  (endoplasmic reticulum)
   Genes: CYP3A5 or CYP2C8 or CYP3A4
   Evidence: PMID 1929403, 15998357, 11029845 Closed in the default model.

551. 6MELVSTitr (MAR12920)
   6'-exomethylene-lovastatin lactone form [endoplasmic reticulum] -> 6'-exomethylene-lovastatin lactone form [cytosol] Closed in the default model.

552. efflux of midazolam-glucuronide into hepatic vein (MAR12784)
   Midazolam-glucuronide [cytosol] -> Midazolam-glucuronide [extracellular]
   Evidence: PMID 18256203, 7199324 Closed in the default model.

553. uptake of midazolam by enterocytes (MAR12785)
   Midazolam [extracellular] -> Midazolam [cytosol]
   Evidence: PMID 17498391 Closed in the default model.

554. efflux of midazolam by P-gp from the enterocytes into lumen (MAR12786), EC 3.6.3.44
   ATP [cytosol] + H2O [cytosol] + Midazolam [cytosol] -> ADP [cytosol] + H+ [cytosol] + Pi [cytosol] + Midazolam [extracellular]
   Genes: ABCB1
   Evidence: PMID 12751631 Closed in the default model.

555. MDZitr (MAR12968)
   Midazolam [cytosol] -> Midazolam [endoplasmic reticulum] Closed in the default model.

556. MDZGLChr (MAR12995)
   UDP-glucuronate + Midazolam -> UDP + Midazolam-glucuronide  (endoplasmic reticulum) Closed in the default model.

557. MDZGLCitr (MAR12969)
   Midazolam-glucuronide [endoplasmic reticulum] -> Midazolam-glucuronide [cytosol] Closed in the default model.

558. efflux of simvastatin dihydroxy acid form into bile (MAR12838)
   ATP [cytosol] + H2O [cytosol] + simvastatin dihydroxy acid form [cytosol] -> ADP [cytosol] + H+ [cytosol] + Pi [cytosol] + simvastatin dihydroxy acid form [extracellular]
   Genes: ABCB1 Closed in the default model.

559. beta-glucuronidation of simvastatin-acyl-glucuronide to simvastatin dihydroxy acid form (MAR12839), EC 3.2.1.31
   H2O + simvastatin-acyl-glucuronide -> glucuronate + H+ + simvastatin dihydroxy acid form  (endoplasmic reticulum)
   Genes: GUSB
   Evidence: PMID 11950779 Closed in the default model.

560. glucuronidation of the open acid form of simvastatin (MAR12843), EC 2.4.1.17
   UDP-glucuronate + simvastatin dihydroxy acid form -> UDP + simvastatin-acyl-glucuronide  (endoplasmic reticulum)
   Genes: UGT1A1 or UGT1A3
   Evidence: PMID 11950779 Closed in the default model.

561. spontaneous conversion of glucuronide to lactone form of simvastatin (MAR12842)
   simvastatin-acyl-glucuronide -> glucuronate + simvastatin lactone form  (endoplasmic reticulum)
   Evidence: PMID 11950779 Closed in the default model.

562. efflux of simvastatin dihydroxy acid form into hepatic vein (MAR12840)
   simvastatin dihydroxy acid form [cytosol] -> simvastatin dihydroxy acid form [extracellular]
   Evidence: PMID 1971563 Closed in the default model.

563. efflux of simvastatin by P-gp from the enterocytes into lumen (MAR12841), EC 3.6.3.44
   ATP [cytosol] + H2O [cytosol] + simvastatin lactone form [cytosol] -> ADP [cytosol] + H+ [cytosol] + Pi [cytosol] + simvastatin lactone form [extracellular]
   Genes: ABCB1
   Evidence: PMID 15616150 Closed in the default model.

564. uptake of simvastatin by enterocytes (MAR12846)
   simvastatin lactone form [extracellular] -> simvastatin lactone form [cytosol]
   Evidence: PMID 16714062 Closed in the default model.

565. conversion of simvastatin pro-drug to active form (MAR12844), EC 3.1.1.2
   H2O + simvastatin lactone form -> H+ + simvastatin dihydroxy acid form  (cytosol)
   Genes: PON3
   Evidence: PMID 1976071, 9321523, 1971563, 11950779 Closed in the default model.

566. conversion of open acid form to lactone form of simvastatin (MAR12845)
   ATP + simvastatin dihydroxy acid form -> AMP + PPi + simvastatin lactone form  (cytosol)
   Evidence: PMID 11950779 Closed in the default model.

567. SMVitr (MAR13012)
   simvastatin lactone form [cytosol] -> simvastatin lactone form [endoplasmic reticulum] Closed in the default model.

568. SMVACIDitr (MAR13020)
   simvastatin dihydroxy acid form [cytosol] -> simvastatin dihydroxy acid form [endoplasmic reticulum] Closed in the default model.

569. uptake of simvastatin by hepatocytes (MAR12847)
   HCO3- [cytosol] + simvastatin lactone form [extracellular] -> HCO3- [extracellular] + simvastatin lactone form [cytosol]
   Genes: SLCO1B1
   Evidence: PMID 21245207, 19785645, 21942630 Closed in the default model.

570. uptake of tacrolimus by enterocytes (MAR12851)
   Tacrolimus [extracellular] -> Tacrolimus [cytosol]
   Evidence: PMID 12676880 Closed in the default model.

571. efflux of tacrolimus into intestinal lumen by P-gp (MAR12852)
   ATP [cytosol] + H2O [cytosol] + Tacrolimus [cytosol] -> ADP [cytosol] + H+ [cytosol] + Pi [cytosol] + Tacrolimus [extracellular]
   Genes: ABCB1 Closed in the default model.

572. TACRitr (MAR12982)
   Tacrolimus [cytosol] -> Tacrolimus [endoplasmic reticulum] Closed in the default model.